Cardiolipin Biosynthesis CL(20:2(11Z,14Z)/16:1(9Z)/22:5(4Z,7Z,10Z,13Z,16Z)/22:5(7Z,10Z,13Z,16Z,19Z)) (SMP0236165)

Organism: Homo sapiens
Category: Metabolite Pathway / Metabolic

Summary:
Cardiolipin (CL) is an important component of the inner mitochondrial membrane where it constitutes about 20% of the total lipid composition. It is essential for the optimal function of numerous enzymes that are involved in mitochondrial energy metabolism (Wikipedia). Cardiolipin biosynthesis occurs mainly in the mitochondria, but there also exists an alternative synthesis route for CDP-diacylglycerol that takes place in the endoplasmic reticulum. This second route may supplement this pathway. All membrane-localized enzymes are coloured dark green in the image. First, dihydroxyacetone phosphate (or glycerone phosphate) from glycolysis is used by the cytosolic enzyme glycerol-3-phosphate dehydrogenase [NAD(+)] to synthesize sn-glycerol 3-phosphate. Second, the mitochondrial outer membrane enzyme glycerol-3-phosphate acyltransferase esterifies an acyl-group to the sn-1 position of sn-glycerol 3-phosphate to form 1-acyl-sn-glycerol 3-phosphate (lysophosphatidic acid or LPA). Third, the enzyme 1-acyl-sn-glycerol-3-phosphate acyltransferase converts LPA into phosphatidic acid (PA or 1,2-diacyl-sn-glycerol 3-phosphate) by esterifying an acyl-group to the sn-2 position of the glycerol backbone. PA is then transferred to the inner mitochondrial membrane to continue cardiolipin synthesis. Fourth, magnesium-dependent phosphatidate cytidylyltransferase catalyzes the conversion of PA into CDP-diacylglycerol. Fifth, CDP-diacylglycerol--glycerol-3-phosphate 3-phosphatidyltransferase synthesizes phosphatidylglycerophosphate (PGP). Sixth, phosphatidylglycerophosphatase and protein-tyrosine phosphatase dephosphorylates PGP to form phosphatidylglycerol (PG). Last, cardiolipin synthase catalyzes the synthesis of cardiolipin by transferring a phosphatidyl group from a second CDP-diacylglycerol to PG. It requires a divalent metal cation cofactor.

Reactions among these elements:
1. Dihydroxyacetone phosphate + NADH => Glycerol 3-phosphate + NAD; catalysed by Glycerol-3-phosphate dehydrogenase [NAD(+)], cytoplasmic (GPD1)
2. Eicosadienoyl-CoA + Glycerol 3-phosphate => Coenzyme A + LysoPA(20:2(11Z,14Z)/0:0); catalysed by Glycerol-3-phosphate acyltransferase (GPAM)

Proteins:
Glycerol-3-phosphate dehydrogenase [NAD(+)], cytoplasmic (GPD1, P21695); 1-Acyl-sn-glycerol-3-phosphate acyltransferase epsilon (AGPAT5, Q9NUQ2); Phosphatidate cytidylyltransferase 2 (CDS2, O95674); CDP-diacylglycerol--glycerol-3-phosphate 3-phosphatidyltransferase, mitochondrial (PGS1, Q32NB8); Phosphatidylglycerophosphatase and protein-tyrosine phosphatase 1 (PTPMT1, Q8WUK0); Cardiolipin synthase (CRLS1, Q9UJA2); Glycerol-3-phosphate acyltransferase

Genes in the diagram:
GPAM

Metabolites:
CDP-DG(22:5(4Z,7Z,10Z,13Z,16Z)/22:5(7Z,10Z,13Z,16Z,19Z)); Coenzyme A; Cytidine monophosphate; Cytidine triphosphate; Dihydroxyacetone phosphate; Eicosadienoyl-CoA; Glycerol 3-phosphate; Hydrogen Ion; LysoPA(20:2(11Z,14Z)/0:0); NAD; NADH; PA(20:2(11Z,14Z)/16:1(9Z)); Palmitoleyl-CoA; PG(16:0/16:0); Phosphate; Pyrophosphate; Water

References:
PMID 16678169, PMID 21173190, PMID 22409430, PMID 18238778, PMID 16460752, PMID 24549054, PMID 7772607, PMID 14702039, PMID 17974005